One subsystem of gapseq_com (YunliEricHsieh/IMIC), a genome-scale metabolic model of an organism or community that the file does not name: 45 reactions and 75 genes.
The model file names no subsystems; reactions are grouped by the subsystem or pathway that their identifiers have in BiGG, VMH, KEGG or MetaCyc, so a group may be only a fragment of its pathway.

reaction | equation | compartment | EC | gene rule | PMID
Thiamin diphosphate phosphohydrolase | TPP-c0 + H2O-c0 => 2 H+-c0 + Thiamine phosphate-c0 + Phosphate-c0 | c 8 | - | HLX50_06415 | -
ATP:dTMP phosphotransferase | H+-c0 + dTMP-c0 + ATP-c0 => dTDP-c0 + ADP-c0 | c 8 | - | HLX50_10965 | -
ATP:dTDP phosphotransferase | dTDP-c0 + ATP-c0 => TTP-c0 + ADP-c0 | c 8 | - | HLX50_10965 | -
NUCLEOSIDE-TRIPHOSPHATASE-RXN.d.maizeexp.TDP_TTP | TTP-c0 + H2O-c0 => H+-c0 + dTDP-c0 + Phosphate-c0 | c 8 | - | - | -
ATP:dTMP phosphotransferase | dTDP-c0 + ADP-c0 => H+-c0 + dTMP-c0 + ATP-c0 | c 8 | - | HLX50_20955 and HLX50_20960 | -
ATP:dUMP phosphotransferase | H+-c0 + dUMP-c0 + ATP-c0 => ADP-c0 + dUDP-c0 | c 8 | - | - | -
ATP:2'-deoxy-5-hydroxymethylcytidine-5'-diphosphate phosphotransferase | ADP-c0 + 2'-Deoxy-5-hydroxymethylcytidine-5'-triphosphate-c0 => ATP-c0 + 2'-Deoxy-5-hydroxymethylcytidine-5'-diphosphate-c0 | c 8 | - | HLX50_22180 | -
ATP phosphohydrolase | ATP-c0 + H2O-c0 => H+-c0 + ADP-c0 + Phosphate-c0 | c 8 | - | HLX50_02235 | -
TMDSf | H+-c0 + Tetrahydrofolate-c0 + FMN-c0 + dTMP-c0 => 5-10-Methylenetetrahydrofolate-c0 + FMNH2-c0 + dUMP-c0 | c 8 | - | HLX50_07855 | -
5,10-Methylenetetrahydrofolate:dUMP C-methyltransferase | 5-10-Methylenetetrahydrofolate-c0 + dUMP-c0 => dTMP-c0 + Dihydrofolate-c0 | c 8 | - | HLX50_22350 | -
TMDSf | 5-10-Methylenetetrahydrofolate-c0 + FMNH2-c0 + dUMP-c0 => H+-c0 + Tetrahydrofolate-c0 + FMN-c0 + dTMP-c0 | c 8 | - | HLX50_05355 or HLX50_09775 or HLX50_10420 or HLX50_18945 or HLX50_19225 | -
ATP:UDP phosphotransferase | UTP-c0 + ADP-c0 => UDP-c0 + ATP-c0 | c 8 | - | HLX50_20955 and HLX50_20960 | -
ATP:UDP phosphotransferase | UDP-c0 + ATP-c0 => UTP-c0 + ADP-c0 | c 8 | - | - | -
UTP phosphohydrolase | UTP-c0 + H2O-c0 => H+-c0 + UDP-c0 + Phosphate-c0 | c 8 | - | HLX50_12035 | -
ATP:GDP phosphotransferase | GTP-c0 + ADP-c0 => GDP-c0 + ATP-c0 | c 8 | - | HLX50_06415 | -
ATP:GDP phosphotransferase | GDP-c0 + ATP-c0 => GTP-c0 + ADP-c0 | c 8 | - | HLX50_19455 or HLX50_22075 | -
GTP phosphohydrolase | GTP-c0 + H2O-c0 => H+-c0 + GDP-c0 + Phosphate-c0 | c 8 | - | HLX50_04635 | -
ATP:nucleoside-diphosphate phosphotransferase | ADP-c0 + NTP-c0 => ATP-c0 + NDP-c0 | c 8 | - | HLX50_21900 | -
ATP:2'-deoxy-5-hydroxymethylcytidine-5'-diphosphate phosphotransferase | ATP-c0 + 2'-Deoxy-5-hydroxymethylcytidine-5'-diphosphate-c0 => ADP-c0 + 2'-Deoxy-5-hydroxymethylcytidine-5'-triphosphate-c0 | c 8 | - | HLX50_09795 | -
ATP:CDP phosphotransferase | CTP-c0 + ADP-c0 => CDP-c0 + ATP-c0 | c 8 | - | HLX50_07795 | -
ATP:CDP phosphotransferase | CDP-c0 + ATP-c0 => CTP-c0 + ADP-c0 | c 8 | - | HLX50_11865 | -
CTP phosphohydrolase | CTP-c0 + H2O-c0 => H+-c0 + CDP-c0 + Phosphate-c0 | c 8 | - | HLX50_05565 | -
ATP:IDP phosphotransferase | ITP-c0 + ADP-c0 => IDP-c0 + ATP-c0 | c 8 | - | HLX50_22930 | -
ATP:IDP phosphotransferase | IDP-c0 + ATP-c0 => ITP-c0 + ADP-c0 | c 8 | - | HLX50_10235 | -
ITP phosphohydrolase | ITP-c0 + H2O-c0 => H+-c0 + IDP-c0 + Phosphate-c0 | c 8 | - | HLX50_22365 | -
ATP:dADP phosphotransferase | dATP-c0 + ADP-c0 => ATP-c0 + dADP-c0 | c 8 | - | HLX50_20060 | -
ATP:nucleoside-diphosphate phosphotransferase | ATP-c0 + NDP-c0 => ADP-c0 + NTP-c0 | c 8 | - | HLX50_22350 | -
ATP:dGDP phosphotransferase | dGTP-c0 + ADP-c0 => ATP-c0 + dGDP-c0 | c 8 | - | HLX50_07895 or HLX50_19220 or HLX50_21180 | -
ATP:dADP phosphotransferase | ATP-c0 + dADP-c0 => dATP-c0 + ADP-c0 | c 8 | - | HLX50_09280 | -
nucleoside triphosphate phosphohydrolase | dATP-c0 + H2O-c0 => H+-c0 + dADP-c0 + Phosphate-c0 | c 8 | - | - | -
ATP:dTDP phosphotransferase | TTP-c0 + ADP-c0 => dTDP-c0 + ATP-c0 | c 8 | - | HLX50_20955 and HLX50_20960 | -
ATP:dGDP phosphotransferase | ATP-c0 + dGDP-c0 => dGTP-c0 + ADP-c0 | c 8 | - | HLX50_22065 | -
nucleoside triphosphate phosphohydrolase | dGTP-c0 + H2O-c0 => H+-c0 + dGDP-c0 + Phosphate-c0 | c 8 | - | HLX50_07260 | -
ATP:dUMP phosphotransferase | ADP-c0 + dUDP-c0 => H+-c0 + dUMP-c0 + ATP-c0 | c 8 | - | HLX50_20955 and HLX50_20960 | -
ATP:dCDP phosphotransferase | ATP-c0 + dCDP-c0 => dCTP-c0 + ADP-c0 | c 8 | - | HLX50_02140 | -
nucleoside triphosphate phosphohydrolase | dCTP-c0 + H2O-c0 => H+-c0 + dCDP-c0 + Phosphate-c0 | c 8 | - | - | -
ATP:dCDP phosphotransferase | dCTP-c0 + ADP-c0 => ATP-c0 + dCDP-c0 | c 8 | - | HLX50_02750 | -
ATP:dUDP phosphotransferase | ATP-c0 + dUDP-c0 => ADP-c0 + dUTP-c0 | c 8 | - | - | -
ATP:dUDP phosphotransferase | ADP-c0 + dUTP-c0 => ATP-c0 + dUDP-c0 | c 8 | - | HLX50_20970 | -
ATP:dIDP phosphotransferase | dIDP-c0 + ATP-c0 => ADP-c0 + dITP-c0 | c 8 | - | HLX50_12235 | -
ATP:dIDP phosphotransferase | ADP-c0 + dITP-c0 => dIDP-c0 + ATP-c0 | c 8 | - | HLX50_10780 | -
nucleoside-triphosphatase (dITP) | dITP-c0 + H2O-c0 => H+-c0 + dIDP-c0 + Phosphate-c0 | c 8 | - | HLX50_03260 or HLX50_14990 or HLX50_20295 or HLX50_22670 | -
dUTP nucleotidohydrolase | dUTP-c0 + H2O-c0 => H+-c0 + dUDP-c0 + Phosphate-c0 | c 8 | - | (HLX50_01275 and (HLX50_02025 or HLX50_02140 or HLX50_04245 or HLX50_05355 or HLX50_06070 or HLX50_08055 or HLX50_08315 or HLX50_08810 or HLX50_09540 or HLX50_09770 or HLX50_09775 or HLX50_09810 or HLX50_10420 or HLX50_10870 or HLX50_11865 or HLX50_12035 or HLX50_12590 or HLX50_12600 or HLX50_12605 or HLX50_12615 or HLX50_12620 or HLX50_12630 or HLX50_12875 or HLX50_12880 or HLX50_16200 or HLX50_18945 or HLX50_19225 or HLX50_20600 or HLX50_20680 or HLX50_20705 or HLX50_22920 or HLX50_24185 or HLX50_24845) and (HLX50_04175 or HLX50_10145 or HLX50_21100) and HLX50_04790 and HLX50_12595 and HLX50_20985) or HLX50_10275 | -
NTP phosphohydrolase | H2O-c0 + NTP-c0 => H+-c0 + Phosphate-c0 + NDP-c0 | c 8 | - | HLX50_20655 | -
RXN0-5074.c | XTP-c0 + H2O-c0 => H+-c0 + XDP-c0 + Phosphate-c0 | c 8 | - | HLX50_03260 or HLX50_14990 or HLX50_20295 or HLX50_22670 | -

Subsystem: pyrimidine deoxyribonucleotides biosynthesis from CTP